One subsystem of Cutibacterium_acnes_KPA171202_SEED_model (Waschina/gapseqEval), a genome-scale metabolic model of Cutibacterium acnes KPA171202: 22 reactions and 16 genes.
The model file names no subsystems; reactions are grouped by the subsystem or pathway that their identifiers have in BiGG, VMH, KEGG or MetaCyc, so a group may be only a fragment of its pathway.

reaction | equation | compartment | EC | gene rule | PMID
Creatinine iminohydrolase | H2O + H+ + Creatinine <-> NH3 + N-Methylhydantoin | cytosol_0 | 3.5.4.1, 3.5.4.21 | fig|267747.46.peg.1905 | -
1-Pyrroline-4-hydroxy-2-carboxylate aminohydrolase (decyclizing) | NH3 + 2,5-Dioxopentanoate -> H2O + H+ + 1-Pyrroline-4-hydroxy-2-carboxylate | cytosol_0 | 3.5.4.22 | fig|267747.46.peg.1907 | -
gamma-glutamyl-gamma aminobutyric acid dehydrogenase | H2O + NADP + gamma-glutamyl-gamma-butyraldehyde -> NADPH + 2 H+ + gamma-Glutamyl-GABA | cytosol_0 | 1.2.1.- | fig|267747.46.peg.345 | -
L-Arginine iminohydrolase | H2O + L-Arginine -> NH3 + Citrulline | cytosol_0 | 3.5.3.6 | fig|267747.46.peg.642 or fig|267747.46.peg.642 | -
L-Proline:NADP+ 5-oxidoreductase | NADP + L-Proline <-> NADPH + 2 H+ + 1-Pyrroline-5-carboxylate | cytosol_0 | 1.5.1.2 | fig|267747.46.peg.346 | -
L-Proline:NAD+ 5-oxidoreductase | NAD + L-Proline <-> NADH + 2 H+ + 1-Pyrroline-5-carboxylate | cytosol_0 | 1.5.1.2 | fig|267747.46.peg.346 | -
carbamoyl-phosphate:N2-acetyl-L-ornithine carbamoyltransferase | Carbamoylphosphate + N-Acetylornithine -> Phosphate + H+ + N-Acetyl-L-citrulline | cytosol_0 | 2.1.3.9 | fig|267747.46.peg.2497 | -
4-aminobutanal:NAD+ 1-oxidoreductase | H2O + NAD + 4-Aminobutanal -> NADH + 2 H+ + GABA | cytosol_0 | 1.2.1.-, 1.2.1.19, 1.2.1.3 | fig|267747.46.peg.345 | -
L Arginine 4 aminobutanoate amidinotransferase | L-Arginine + GABA <-> Ornithine + 4-Guanidinobutanoate | cytosol_0 | 2.1.4.1 | fig|267747.46.peg.494 | -
N2-Acetyl-L-ornithine:L-glutamate N-acetyltransferase | L-Glutamate + N-Acetylornithine <-> Ornithine + N-Acetyl-L-glutamate | cytosol_0 | 2.3.1.35 | fig|267747.46.peg.1477 | -
L ornithine carboxy lyase putrescine forming | Ornithine + H+ -> CO2 + Putrescine | cytosol_0 | 4.1.1.17 | fig|267747.46.peg.1363 | -
Carbamoyl-phosphate:L-ornithine carbamoyltransferase | Ornithine + Carbamoylphosphate -> Phosphate + H+ + Citrulline | cytosol_0 | 2.1.3.3 | fig|267747.46.peg.643 | -
rxn05126 | H2O + NAD + gamma-glutamyl-gamma-butyraldehyde -> NADH + 2 H+ + gamma-Glutamyl-GABA | cytosol_0 | 1.2.1.- | fig|267747.46.peg.345 | -
N2-succinyl-L-arginine iminohydrolase (decarboxylating) | 2 H2O + 2 H+ + N2-Succinyl-L-arginine -> CO2 + 2 NH3 + N2-Succinyl-L-ornithine | cytosol_0 | 2.6.1.69, 3.5.3.23 | fig|267747.46.peg.642 | -
N acetyl L glutamate 5 semialdehyde NADP plus 5 oxidoreductase phosphrylating | NADPH + H+ + n-acetylglutamyl-phosphate -> NADP + Phosphate + 2-Acetamido-5-oxopentanoate | cytosol_0 | 1.2.1.38 | fig|267747.46.peg.1478 | -
Urea-1-carboxylate amidohydrolase | H2O + 3 H+ + Allophanate -> 2 CO2 + 2 NH3 | cytosol_0 | 3.5.1.54 | fig|267747.46.peg.312 and fig|267747.46.peg.311 | -
ATP:L-glutamate 5-phosphotransferase | ATP + L-Glutamate <-> ADP + L-Glutamyl 5-phosphate | cytosol_0 | 2.7.2.11 | fig|267747.46.peg.911 | -
L glutamate 5 semialdehyde NADP plus 5 oxidoreductase phosphorylating | NADPH + H+ + L-Glutamyl 5-phosphate -> NADP + Phosphate + L-Glutamate5-semialdehyde | cytosol_0 | 1.2.1.41 | fig|267747.46.peg.912 | -
L-glutamate 5-semialdehyde dehydratase (spontaneous) | L-Glutamate5-semialdehyde -> H2O + H+ + 1-Pyrroline-5-carboxylate | cytosol_0 | - | unknown gene | -
L-Glutamate 5-semialdehyde:NAD+ oxidoreductase | H2O + NAD + L-Glutamate5-semialdehyde -> NADH + L-Glutamate + 2 H+ | cytosol_0 | 1.2.1.88, 1.5.1.12 | fig|267747.46.peg.682 | -
Acetyl-CoA:L-glutamate N-acetyltransferase | Acetyl-CoA + L-Glutamate -> CoA + H+ + N-Acetyl-L-glutamate | cytosol_0 | 2.3.1.1 | fig|267747.46.peg.1477 | -
L-Ornithine:2-oxo-acid aminotransferase | L-Glutamate + L-Glutamate5-semialdehyde -> Ornithine + 2-Oxoglutarate | cytosol_0 | 2.6.1.13 | unknown gene | -

Subsystem: Arginine and proline metabolism